AGORA2 Staphylococcus aureus M0934: Squalene and cholesterol synthesis
Organism: Staphylococcus aureus M0934
5 reactions and 5 genes.

- CoA + H+ + Hydroxymethylglutaryl-CoA ⇌ Acetoacetyl-CoA + Acetyl-CoA + H2O in the cytosol. Hydroxymethylglutaryl CoA synthase (EC 2.3.3.10), encoded by U3O_RS08570.
- ATP + (R)-mevalonate → (R)-5-phosphonatomevalonate(3-) + ADP + H+ in the cytosol. Mevalonate Kinase (ATP) Cytosol, encoded by U3O_RS12175.
- (R)-5-phosphonatomevalonate(3-) + ATP → (R)-5-Diphosphomevalonate + ADP in the cytosol. Phosphomevalonate Kinase, Cytosol, encoded by U3O_RS12185.
- (R)-5-Diphosphomevalonate + ATP → ADP + CO2 + Isopentenyl diphosphate + phosphate in the cytosol. Diphosphomevalonate Decarboxylase, Cytosol, encoded by U3O_RS12180.
- Isopentenyl diphosphate ⇌ Dimethylallyl diphosphate in the cytosol. Isopentenyl-Diphosphate D-Isomerase (EC 5.3.3.2), encoded by U3O_RS07590.

Genes: U3O_RS12180, U3O_RS08570, U3O_RS07590, U3O_RS12175, U3O_RS12185